Metabolic pathways - Falsirhodobacter algicola (part 1 of 6)
KEGG pathway fap01100
Organism: Falsirhodobacter algicola (Prokaryotes > Bacteria > Alphaproteobacteria > Falsirhodobacter)
Derived from the reference map by orthology, which does not show that the pathway is active here.
Only part of this genome's gene assignments is listed here.
Class: Pathway map

[Fatty acid biosynthesis, elongation (module M00083, complete in this genome)]
Step 1: Acetyl-[acyl-carrier protein] + Malonyl-[acyl-carrier protein] <=> Acetoacetyl-[acp]. Acetyl-[acyl-carrier protein] + Malonyl-[acyl-carrier protein] <=> Acetoacetyl-[acp] + CO2 + Acyl-carrier protein (R04355, EC 2.3.1.179, 2.3.1.41). Catalysed by 3-oxoacyl-[acyl-carrier-protein] synthase I: fabB (GR316_05820); 3-oxoacyl-[acyl-carrier-protein] synthase II: fabF (GR316_01960).
Step 2: Acetoacetyl-[acp] <=> (3R)-3-Hydroxybutanoyl-[acyl-carrier protein]. (3R)-3-Hydroxybutanoyl-[acyl-carrier protein] + NADP+ <=> Acetoacetyl-[acp] + NADPH + H+ (R04533, EC 1.1.1.100). Catalysed by 3-oxoacyl-[acyl-carrier protein] reductase: fabG (GR316_01940), GR316_03980, GR316_12745.
Step 3: (3R)-3-Hydroxybutanoyl-[acyl-carrier protein] <=> But-2-enoyl-[acyl-carrier protein]. (3R)-3-Hydroxybutanoyl-[acyl-carrier protein] <=> But-2-enoyl-[acyl-carrier protein] + H2O (R04428, EC 4.2.1.59). Catalysed by 3-hydroxyacyl-[acyl-carrier protein] dehydratase / trans-2-decenoyl-[acyl-carrier protein] isomerase: fabA (GR316_05815); 3-hydroxyacyl-[acyl-carrier-protein] dehydratase: fabZ (GR316_03665).
Step 4: But-2-enoyl-[acyl-carrier protein] <=> Butyryl-[acp]. Butyryl-[acp] + NAD+ <=> But-2-enoyl-[acyl-carrier protein] + NADH + H+ (R04429, EC 1.3.1.9). Catalysed by enoyl-[acyl-carrier protein] reductase I: fabI (GR316_02315), GR316_05825. Alternatively: Butyryl-[acp] + NADP+ <=> But-2-enoyl-[acyl-carrier protein] + NADPH + H+ (R04430, EC 1.3.1.10). Catalysed by enoyl-[acyl-carrier protein] reductase I: fabI, GR316_05825.
Step 5: Butyryl-[acp] + Malonyl-[acyl-carrier protein] <=> 3-Oxohexanoyl-[acp]. Butyryl-[acp] + Malonyl-[acyl-carrier protein] <=> 3-Oxohexanoyl-[acp] + CO2 + Acyl-carrier protein (R04952, EC 2.3.1.179, 2.3.1.41). Catalysed by 3-oxoacyl-[acyl-carrier-protein] synthase I: fabB; 3-oxoacyl-[acyl-carrier-protein] synthase II: fabF.
Step 6: 3-Oxohexanoyl-[acp] <=> (3R)-3-Hydroxyhexanoyl-[acyl-carrier protein]. (3R)-3-Hydroxyhexanoyl-[acyl-carrier protein] + NADP+ <=> 3-Oxohexanoyl-[acp] + NADPH + H+ (R04953, EC 1.1.1.100). Catalysed by 3-oxoacyl-[acyl-carrier protein] reductase: fabG, GR316_03980, GR316_12745.
Step 7: (3R)-3-Hydroxyhexanoyl-[acyl-carrier protein] <=> trans-Hex-2-enoyl-[acp]. (3R)-3-Hydroxyhexanoyl-[acyl-carrier protein] <=> trans-Hex-2-enoyl-[acp] + H2O (R04954, EC 4.2.1.59). Catalysed by 3-hydroxyacyl-[acyl-carrier protein] dehydratase / trans-2-decenoyl-[acyl-carrier protein] isomerase: fabA; 3-hydroxyacyl-[acyl-carrier-protein] dehydratase: fabZ.
Step 8: trans-Hex-2-enoyl-[acp] <=> Hexanoyl-[acp]. Hexanoyl-[acp] + NAD+ <=> trans-Hex-2-enoyl-[acp] + NADH + H+ (R04955, EC 1.3.1.9). Catalysed by enoyl-[acyl-carrier protein] reductase I: fabI, GR316_05825. Alternatively: Hexanoyl-[acp] + NADP+ <=> trans-Hex-2-enoyl-[acp] + NADPH + H+ (R04956, EC 1.3.1.10). Catalysed by enoyl-[acyl-carrier protein] reductase I: fabI, GR316_05825.
Step 9: Hexanoyl-[acp] + Malonyl-[acyl-carrier protein] <=> 3-Oxooctanoyl-[acp]. Hexanoyl-[acp] + Malonyl-[acyl-carrier protein] <=> 3-Oxooctanoyl-[acp] + CO2 + Acyl-carrier protein (R04957, EC 2.3.1.179, 2.3.1.41). Catalysed by 3-oxoacyl-[acyl-carrier-protein] synthase I: fabB; 3-oxoacyl-[acyl-carrier-protein] synthase II: fabF.
Step 10: 3-Oxooctanoyl-[acp] <=> (3R)-3-Hydroxyoctanoyl-[acyl-carrier protein]. (3R)-3-Hydroxyoctanoyl-[acyl-carrier protein] + NADP+ <=> 3-Oxooctanoyl-[acp] + NADPH + H+ (R04536, EC 1.1.1.100). Catalysed by 3-oxoacyl-[acyl-carrier protein] reductase: fabG, GR316_03980, GR316_12745.
Step 11: (3R)-3-Hydroxyoctanoyl-[acyl-carrier protein] <=> trans-Oct-2-enoyl-[acp]. (3R)-3-Hydroxyoctanoyl-[acyl-carrier protein] <=> trans-Oct-2-enoyl-[acp] + H2O (R04537, EC 4.2.1.59). Catalysed by 3-hydroxyacyl-[acyl-carrier protein] dehydratase / trans-2-decenoyl-[acyl-carrier protein] isomerase: fabA; 3-hydroxyacyl-[acyl-carrier-protein] dehydratase: fabZ.
Step 12: trans-Oct-2-enoyl-[acp] <=> Octanoyl-[acp]. Octanoyl-[acp] + NAD+ <=> trans-Oct-2-enoyl-[acp] + NADH + H+ (R04958, EC 1.3.1.9). Catalysed by enoyl-[acyl-carrier protein] reductase I: fabI, GR316_05825. Alternatively: Octanoyl-[acp] + NADP+ <=> trans-Oct-2-enoyl-[acp] + NADPH + H+ (R04959, EC 1.3.1.10). Catalysed by enoyl-[acyl-carrier protein] reductase I: fabI, GR316_05825.
Step 13: Octanoyl-[acp] + Malonyl-[acyl-carrier protein] <=> 3-Oxodecanoyl-[acp]. Octanoyl-[acp] + Malonyl-[acyl-carrier protein] <=> 3-Oxodecanoyl-[acp] + CO2 + Acyl-carrier protein (R04960, EC 2.3.1.179, 2.3.1.41). Catalysed by 3-oxoacyl-[acyl-carrier-protein] synthase I: fabB; 3-oxoacyl-[acyl-carrier-protein] synthase II: fabF.
Step 14: 3-Oxodecanoyl-[acp] <=> (3R)-3-Hydroxydecanoyl-[acyl-carrier protein]. (3R)-3-Hydroxydecanoyl-[acyl-carrier protein] + NADP+ <=> 3-Oxodecanoyl-[acp] + NADPH (R04534, EC 1.1.1.100). Catalysed by 3-oxoacyl-[acyl-carrier protein] reductase: fabG, GR316_03980, GR316_12745.
Step 15: (3R)-3-Hydroxydecanoyl-[acyl-carrier protein] <=> trans-Dec-2-enoyl-[acp]. (3R)-3-Hydroxydecanoyl-[acyl-carrier protein] <=> trans-Dec-2-enoyl-[acp] + H2O (R04535, EC 4.2.1.59). Catalysed by 3-hydroxyacyl-[acyl-carrier protein] dehydratase / trans-2-decenoyl-[acyl-carrier protein] isomerase: fabA; 3-hydroxyacyl-[acyl-carrier-protein] dehydratase: fabZ.
Step 16: trans-Dec-2-enoyl-[acp] <=> Decanoyl-[acp]. Decanoyl-[acp] + NAD+ <=> trans-Dec-2-enoyl-[acp] + NADH + H+ (R04961, EC 1.3.1.9). Catalysed by enoyl-[acyl-carrier protein] reductase I: fabI, GR316_05825. Alternatively: Decanoyl-[acp] + NADP+ <=> trans-Dec-2-enoyl-[acp] + NADPH + H+ (R04962, EC 1.3.1.10). Catalysed by enoyl-[acyl-carrier protein] reductase I: fabI, GR316_05825.
Step 17: Decanoyl-[acp] + Malonyl-[acyl-carrier protein] <=> 3-Oxododecanoyl-[acp]. Decanoyl-[acp] + Malonyl-[acyl-carrier protein] <=> 3-Oxododecanoyl-[acp] + CO2 + Acyl-carrier protein (R04963, EC 2.3.1.179, 2.3.1.41). Catalysed by 3-oxoacyl-[acyl-carrier-protein] synthase I: fabB; 3-oxoacyl-[acyl-carrier-protein] synthase II: fabF.
Step 18: 3-Oxododecanoyl-[acp] <=> (3R)-3-Hydroxydodecanoyl-[acyl-carrier protein]. (3R)-3-Hydroxydodecanoyl-[acyl-carrier protein] + NADP+ <=> 3-Oxododecanoyl-[acp] + NADPH + H+ (R04964, EC 1.1.1.100). Catalysed by 3-oxoacyl-[acyl-carrier protein] reductase: fabG, GR316_03980, GR316_12745.
Step 19: (3R)-3-Hydroxydodecanoyl-[acyl-carrier protein] <=> trans-Dodec-2-enoyl-[acp]. (3R)-3-Hydroxydodecanoyl-[acyl-carrier protein] <=> trans-Dodec-2-enoyl-[acp] + H2O (R04965, EC 4.2.1.59). Catalysed by 3-hydroxyacyl-[acyl-carrier protein] dehydratase / trans-2-decenoyl-[acyl-carrier protein] isomerase: fabA; 3-hydroxyacyl-[acyl-carrier-protein] dehydratase: fabZ.
Step 20: trans-Dodec-2-enoyl-[acp] <=> Dodecanoyl-[acyl-carrier protein]. Dodecanoyl-[acyl-carrier protein] + NAD+ <=> trans-Dodec-2-enoyl-[acp] + NADH + H+ (R04724, EC 1.3.1.9). Catalysed by enoyl-[acyl-carrier protein] reductase I: fabI, GR316_05825. Alternatively: Dodecanoyl-[acyl-carrier protein] + NADP+ <=> trans-Dodec-2-enoyl-[acp] + NADPH + H+ (R04725, EC 1.3.1.10). Catalysed by enoyl-[acyl-carrier protein] reductase I: fabI, GR316_05825.
Step 21: Dodecanoyl-[acyl-carrier protein] + Malonyl-[acyl-carrier protein] <=> 3-Oxotetradecanoyl-[acp]. Dodecanoyl-[acyl-carrier protein] + Malonyl-[acyl-carrier protein] <=> 3-Oxotetradecanoyl-[acp] + CO2 + Acyl-carrier protein (R04726, EC 2.3.1.179, 2.3.1.41). Catalysed by 3-oxoacyl-[acyl-carrier-protein] synthase I: fabB; 3-oxoacyl-[acyl-carrier-protein] synthase II: fabF.
Step 22: 3-Oxotetradecanoyl-[acp] <=> (3R)-3-Hydroxytetradecanoyl-[acyl-carrier protein]. (3R)-3-Hydroxytetradecanoyl-[acyl-carrier protein] + NADP+ <=> 3-Oxotetradecanoyl-[acp] + NADPH + H+ (R04566, EC 1.1.1.100). Catalysed by 3-oxoacyl-[acyl-carrier protein] reductase: fabG, GR316_03980, GR316_12745.
Step 23: (3R)-3-Hydroxytetradecanoyl-[acyl-carrier protein] <=> trans-Tetradec-2-enoyl-[acp]. (3R)-3-Hydroxytetradecanoyl-[acyl-carrier protein] <=> trans-Tetradec-2-enoyl-[acp] + H2O (R04568, EC 4.2.1.59). Catalysed by 3-hydroxyacyl-[acyl-carrier protein] dehydratase / trans-2-decenoyl-[acyl-carrier protein] isomerase: fabA; 3-hydroxyacyl-[acyl-carrier-protein] dehydratase: fabZ.
Step 24: trans-Tetradec-2-enoyl-[acp] <=> Tetradecanoyl-[acp]. Tetradecanoyl-[acp] + NAD+ <=> trans-Tetradec-2-enoyl-[acp] + NADH + H+ (R04966, EC 1.3.1.9). Catalysed by enoyl-[acyl-carrier protein] reductase I: fabI, GR316_05825. Alternatively: Tetradecanoyl-[acp] + NADP+ <=> trans-Tetradec-2-enoyl-[acp] + NADPH + H+ (R04967, EC 1.3.1.10). Catalysed by enoyl-[acyl-carrier protein] reductase I: fabI, GR316_05825.
Step 25: Tetradecanoyl-[acp] + Malonyl-[acyl-carrier protein] <=> 3-Oxohexadecanoyl-[acp]. Tetradecanoyl-[acp] + Malonyl-[acyl-carrier protein] <=> 3-Oxohexadecanoyl-[acp] + CO2 + Acyl-carrier protein (R04968, EC 2.3.1.179, 2.3.1.41). Catalysed by 3-oxoacyl-[acyl-carrier-protein] synthase I: fabB; 3-oxoacyl-[acyl-carrier-protein] synthase II: fabF.
Step 26: 3-Oxohexadecanoyl-[acp] <=> (3R)-3-Hydroxypalmitoyl-[acyl-carrier protein]. (3R)-3-Hydroxypalmitoyl-[acyl-carrier protein] + NADP+ <=> 3-Oxohexadecanoyl-[acp] + NADPH + H+ (R04543, EC 1.1.1.100). Catalysed by 3-oxoacyl-[acyl-carrier protein] reductase: fabG, GR316_03980, GR316_12745.
Step 27: (3R)-3-Hydroxypalmitoyl-[acyl-carrier protein] <=> trans-Hexadec-2-enoyl-[acp]. (3R)-3-Hydroxypalmitoyl-[acyl-carrier protein] <=> trans-Hexadec-2-enoyl-[acp] + H2O (R04544, EC 4.2.1.59). Catalysed by 3-hydroxyacyl-[acyl-carrier protein] dehydratase / trans-2-decenoyl-[acyl-carrier protein] isomerase: fabA; 3-hydroxyacyl-[acyl-carrier-protein] dehydratase: fabZ.
Step 28: trans-Hexadec-2-enoyl-[acp] <=> Hexadecanoyl-[acp]. Hexadecanoyl-[acp] + NAD+ <=> trans-Hexadec-2-enoyl-[acp] + NADH + H+ (R04969, EC 1.3.1.9). Catalysed by enoyl-[acyl-carrier protein] reductase I: fabI, GR316_05825. Alternatively: Hexadecanoyl-[acp] + NADP+ <=> trans-Hexadec-2-enoyl-[acp] + NADPH + H+ (R04970, EC 1.3.1.10). Catalysed by enoyl-[acyl-carrier protein] reductase I: fabI, GR316_05825.

[Citrate cycle (TCA cycle, Krebs cycle) (module M00009, complete in this genome)]
Step 1: Acetyl-CoA + Oxaloacetate <=> Citrate. Citrate + CoA <=> Acetyl-CoA + H2O + Oxaloacetate (R00351, EC 2.3.3.1). Catalysed by citrate synthase: gltA (GR316_05275).
Step 2: Citrate <=> Isocitrate. Citrate <=> cis-Aconitate + H2O (R01325, EC 4.2.1.3). Catalysed by aconitate hydratase: acnA (GR316_03460). Then: Isocitrate <=> cis-Aconitate + H2O (R01900, EC 4.2.1.3). Catalysed by aconitate hydratase: acnA. Alternatively: Citrate <=> Isocitrate (R01324, EC 4.2.1.3). Catalysed by aconitate hydratase: acnA.
Step 3: Isocitrate <=> 2-Oxoglutarate. Isocitrate + NADP+ <=> Oxalosuccinate + NADPH + H+ (R01899, EC 1.1.1.42). Catalysed by isocitrate dehydrogenase: GR316_03400. Then: Oxalosuccinate <=> 2-Oxoglutarate + CO2 (R00268, EC 1.1.1.42). Catalysed by isocitrate dehydrogenase: GR316_03400. Alternatively: Isocitrate + NADP+ <=> 2-Oxoglutarate + CO2 + NADPH + H+ (R00267, EC 1.1.1.42). Catalysed by isocitrate dehydrogenase: GR316_03400.
Step 4: 2-Oxoglutarate + Enzyme N6-(lipoyl)lysine => [Dihydrolipoyllysine-residue succinyltransferase] S-succinyldihydrolipoyllysine. 2-Oxoglutarate + Thiamin diphosphate <=> 3-Carboxy-1-hydroxypropyl-ThPP + CO2 (R00621, EC 1.2.4.2). Catalysed by 2-oxoglutarate dehydrogenase E1 component: GR316_00390. Then: 3-Carboxy-1-hydroxypropyl-ThPP + Enzyme N6-(lipoyl)lysine <=> [Dihydrolipoyllysine-residue succinyltransferase] S-succinyldihydrolipoyllysine + Thiamin diphosphate (R03316, EC 1.2.4.2). Catalysed by 2-oxoglutarate dehydrogenase E1 component: GR316_00390. Alternatively: 2-Oxoglutarate + Enzyme N6-(lipoyl)lysine <=> [Dihydrolipoyllysine-residue succinyltransferase] S-succinyldihydrolipoyllysine + CO2 (R01700, EC 1.2.4.2). Catalysed by 2-oxoglutarate dehydrogenase E1 component: GR316_00390.
Step 5: [Dihydrolipoyllysine-residue succinyltransferase] S-succinyldihydrolipoyllysine => Succinyl-CoA + Enzyme N6-(dihydrolipoyl)lysine. Succinyl-CoA + Enzyme N6-(dihydrolipoyl)lysine <=> CoA + [Dihydrolipoyllysine-residue succinyltransferase] S-succinyldihydrolipoyllysine (R02570, EC 2.3.1.61). Catalysed by 2-oxoglutarate dehydrogenase E2 component (dihydrolipoamide succinyltransferase): odhB (GR316_00395).
Step 6: Enzyme N6-(dihydrolipoyl)lysine <=> Enzyme N6-(lipoyl)lysine. Enzyme N6-(dihydrolipoyl)lysine + NAD+ <=> Enzyme N6-(lipoyl)lysine + NADH + H+ (R07618, EC 1.8.1.4). Catalysed by dihydrolipoyl dehydrogenase: lpdA (GR316_00410), GR316_02600, lpdA (GR316_04125).
Step 7: Succinyl-CoA <=> Succinate. ATP + Succinate + CoA <=> ADP + Orthophosphate + Succinyl-CoA (R00405, EC 6.2.1.5). Catalysed by succinyl-CoA synthetase alpha subunit: sucD (GR316_00385); succinyl-CoA synthetase beta subunit: sucC (GR316_00380).
Step 8: Succinate <=> Fumarate. Quinone + Succinate <=> Hydroquinone + Fumarate (R02164, EC 1.3.5.1). Catalysed by succinate dehydrogenase flavoprotein subunit: GR316_00345; succinate dehydrogenase iron-sulfur subunit: sdhB (GR316_00330); succinate dehydrogenase cytochrome b subunit: sdhC (GR316_00355); succinate dehydrogenase membrane anchor subunit: sdhD (GR316_00350).
Step 9: Fumarate <=> (S)-Malate. (S)-Malate <=> Fumarate + H2O (R01082, EC 4.2.1.2). Catalysed by fumarate hydratase, class II: fumC (GR316_05930).
Step 10: (S)-Malate <=> Oxaloacetate. (S)-Malate + NAD+ <=> Oxaloacetate + NADH + H+ (R00342, EC 1.1.1.37). Catalysed by malate dehydrogenase: mdh (GR316_00370).

[Valine/isoleucine biosynthesis, pyruvate => valine / 2-oxobutanoate => isoleucine (module M00019, complete in this genome)]
Step 1: Pyruvate <=> (S)-2-Acetolactate. (S)-2-Acetolactate + CO2 <=> 2 Pyruvate (R00226, EC 2.2.1.6). Catalysed by acetolactate synthase I/II/III large subunit: GR316_02395; acetolactate synthase I/III small subunit: ilvN (GR316_02390).
Step 2: (S)-2-Acetolactate <=> 3-Hydroxy-3-methyl-2-oxobutanoic acid (R05071, EC 1.1.1.86). Catalysed by ketol-acid reductoisomerase: ilvC (GR316_00610).
Step 3: 3-Hydroxy-3-methyl-2-oxobutanoic acid => (R)-2,3-Dihydroxy-3-methylbutanoate. (R)-2,3-Dihydroxy-3-methylbutanoate + NADP+ <=> 3-Hydroxy-3-methyl-2-oxobutanoic acid + NADPH + H+ (R04440, EC 1.1.1.86). Catalysed by ketol-acid reductoisomerase: ilvC.
  Alternative to steps 2-3: (S)-2-Acetolactate => (R)-2,3-Dihydroxy-3-methylbutanoate. (R)-2,3-Dihydroxy-3-methylbutanoate + NADP+ <=> (S)-2-Acetolactate + NADPH + H+ (R04439, EC 1.1.1.86). Catalysed by ketol-acid reductoisomerase: ilvC.
Step 4: (R)-2,3-Dihydroxy-3-methylbutanoate <=> 3-Methyl-2-oxobutanoic acid. (R)-2,3-Dihydroxy-3-methylbutanoate <=> 3-Methyl-2-oxobutanoic acid + H2O (R04441, EC 4.2.1.9). Catalysed by dihydroxy-acid dehydratase: ilvD (GR316_06765).
Step 5: 3-Methyl-2-oxobutanoic acid <=> L-Valine. L-Valine + 2-Oxoglutarate <=> 3-Methyl-2-oxobutanoic acid + L-Glutamate (R01214, EC 2.6.1.42). Catalysed by branched-chain amino acid aminotransferase: GR316_00180, GR316_07465.
Step 6: New starting compound: 2-Oxobutanoate <=> (S)-2-Aceto-2-hydroxybutanoate. Pyruvate + 2-Oxobutanoate <=> (S)-2-Aceto-2-hydroxybutanoate + CO2 (R08648, EC 2.2.1.6). Catalysed by acetolactate synthase I/II/III large subunit: GR316_02395; acetolactate synthase I/III small subunit: ilvN.
Step 7: (S)-2-Aceto-2-hydroxybutanoate <=> (R)-3-Hydroxy-3-methyl-2-oxopentanoate (R05069, EC 1.1.1.86). Catalysed by ketol-acid reductoisomerase: ilvC.
Step 8: (R)-3-Hydroxy-3-methyl-2-oxopentanoate => (R)-2,3-Dihydroxy-3-methylpentanoate. (R)-2,3-Dihydroxy-3-methylpentanoate + NADP+ <=> (R)-3-Hydroxy-3-methyl-2-oxopentanoate + NADPH + H+ (R05068, EC 1.1.1.86). Catalysed by ketol-acid reductoisomerase: ilvC.
Step 9: (R)-2,3-Dihydroxy-3-methylpentanoate <=> (S)-3-Methyl-2-oxopentanoic acid. (R)-2,3-Dihydroxy-3-methylpentanoate <=> (S)-3-Methyl-2-oxopentanoic acid + H2O (R05070, EC 4.2.1.9). Catalysed by dihydroxy-acid dehydratase: ilvD.
Step 10: (S)-3-Methyl-2-oxopentanoic acid <=> L-Isoleucine. L-Isoleucine + 2-Oxoglutarate <=> (S)-3-Methyl-2-oxopentanoic acid + L-Glutamate (R02199, EC 2.6.1.42). Catalysed by branched-chain amino acid aminotransferase: GR316_00180, GR316_07465.

[De novo purine biosynthesis, PRPP + glutamine => IMP (module M00048, complete in this genome)]
Step 1: 5-Phospho-alpha-D-ribose 1-diphosphate + L-Glutamine <=> 5-Phosphoribosylamine. 5-Phosphoribosylamine + Diphosphate + L-Glutamate <=> L-Glutamine + 5-Phospho-alpha-D-ribose 1-diphosphate + H2O (R01072, EC 2.4.2.14). Catalysed by amidophosphoribosyltransferase: GR316_00470.
Step 2: 5-Phosphoribosylamine <=> 5'-Phosphoribosylglycinamide. ATP + 5-Phosphoribosylamine + Glycine <=> ADP + Orthophosphate + 5'-Phosphoribosylglycinamide (R04144, EC 6.3.4.13). Catalysed by phosphoribosylamine---glycine ligase: purD (GR316_00515).
Step 3: 5'-Phosphoribosylglycinamide <=> 5'-Phosphoribosyl-N-formylglycinamide. 10-Formyltetrahydrofolate + 5'-Phosphoribosylglycinamide <=> Tetrahydrofolate + 5'-Phosphoribosyl-N-formylglycinamide (R04325, EC 2.1.2.2). Catalysed by phosphoribosylglycinamide formyltransferase 1: GR316_04985.
Step 4: 5'-Phosphoribosyl-N-formylglycinamide <=> 2-(Formamido)-N1-(5'-phosphoribosyl)acetamidine. ATP + 5'-Phosphoribosyl-N-formylglycinamide + L-Glutamine + H2O <=> ADP + Orthophosphate + 2-(Formamido)-N1-(5'-phosphoribosyl)acetamidine + L-Glutamate (R04463, EC 6.3.5.3). Catalysed by phosphoribosylformylglycinamidine synthase subunit PurS: purS (GR316_10870); phosphoribosylformylglycinamidine synthase subunit PurQ / glutaminase: purQ (GR316_05975); phosphoribosylformylglycinamidine synthase subunit PurL: purL (GR316_05300).
Step 5: 2-(Formamido)-N1-(5'-phosphoribosyl)acetamidine <=> Aminoimidazole ribotide. ATP + 2-(Formamido)-N1-(5'-phosphoribosyl)acetamidine <=> ADP + Orthophosphate + Aminoimidazole ribotide (R04208, EC 6.3.3.1). Catalysed by phosphoribosylformylglycinamidine cyclo-ligase: GR316_04990.
Step 6: Aminoimidazole ribotide <=> 5-Carboxyamino-1-(5-phospho-D-ribosyl)imidazole. ATP + Aminoimidazole ribotide + HCO3- <=> ADP + Orthophosphate + 5-Carboxyamino-1-(5-phospho-D-ribosyl)imidazole (R07404, EC 6.3.4.18). Catalysed by 5-(carboxyamino)imidazole ribonucleotide synthase: GR316_05430.
Step 7: 5-Carboxyamino-1-(5-phospho-D-ribosyl)imidazole <=> 1-(5-Phospho-D-ribosyl)-5-amino-4-imidazolecarboxylate (R07405, EC 5.4.99.18). Catalysed by 5-(carboxyamino)imidazole ribonucleotide mutase: purE (GR316_05435).
Step 8: 1-(5-Phospho-D-ribosyl)-5-amino-4-imidazolecarboxylate <=> 1-(5'-Phosphoribosyl)-5-amino-4-(N-succinocarboxamide)-imidazole. ATP + 1-(5-Phospho-D-ribosyl)-5-amino-4-imidazolecarboxylate + L-Aspartate <=> ADP + Orthophosphate + 1-(5'-Phosphoribosyl)-5-amino-4-(N-succinocarboxamide)-imidazole (R04591, EC 6.3.2.6). Catalysed by phosphoribosylaminoimidazole-succinocarboxamide synthase: GR316_04855, GR316_10865.
Step 9: 1-(5'-Phosphoribosyl)-5-amino-4-(N-succinocarboxamide)-imidazole <=> 1-(5'-Phosphoribosyl)-5-amino-4-imidazolecarboxamide. 1-(5'-Phosphoribosyl)-5-amino-4-(N-succinocarboxamide)-imidazole <=> Fumarate + 1-(5'-Phosphoribosyl)-5-amino-4-imidazolecarboxamide (R04559, EC 4.3.2.2). Catalysed by adenylosuccinate lyase: GR316_02070.
Step 10: 1-(5'-Phosphoribosyl)-5-amino-4-imidazolecarboxamide <=> 1-(5'-Phosphoribosyl)-5-formamido-4-imidazolecarboxamide. 10-Formyltetrahydrofolate + 1-(5'-Phosphoribosyl)-5-amino-4-imidazolecarboxamide <=> Tetrahydrofolate + 1-(5'-Phosphoribosyl)-5-formamido-4-imidazolecarboxamide (R04560, EC 2.1.2.3). Catalysed by phosphoribosylaminoimidazolecarboxamide formyltransferase / IMP cyclohydrolase: purH (GR316_06815).
Step 11: 1-(5'-Phosphoribosyl)-5-formamido-4-imidazolecarboxamide <=> IMP. IMP + H2O <=> 1-(5'-Phosphoribosyl)-5-formamido-4-imidazolecarboxamide (R01127, EC 3.5.4.10). Catalysed by phosphoribosylaminoimidazolecarboxamide formyltransferase / IMP cyclohydrolase: purH.

[Lysine biosynthesis, succinyl-DAP pathway, aspartate => lysine (module M00016, complete in this genome)]
Step 1: L-Aspartate <=> 4-Phospho-L-aspartate. ATP + L-Aspartate <=> ADP + 4-Phospho-L-aspartate (R00480, EC 2.7.2.4). Catalysed by aspartate kinase: GR316_00505.
Step 2: 4-Phospho-L-aspartate <=> L-Aspartate 4-semialdehyde. L-Aspartate 4-semialdehyde + Orthophosphate + NADP+ <=> 4-Phospho-L-aspartate + NADPH + H+ (R02291, EC 1.2.1.11). Catalysed by aspartate-semialdehyde dehydrogenase: GR316_06655.
Step 3: L-Aspartate 4-semialdehyde <=> (2S,4S)-4-Hydroxy-2,3,4,5-tetrahydrodipicolinate. L-Aspartate 4-semialdehyde + Pyruvate <=> (2S,4S)-4-Hydroxy-2,3,4,5-tetrahydrodipicolinate + H2O (R10147, EC 4.3.3.7). Catalysed by 4-hydroxy-tetrahydrodipicolinate synthase: GR316_09625.
Step 4: (2S,4S)-4-Hydroxy-2,3,4,5-tetrahydrodipicolinate <=> 2,3,4,5-Tetrahydrodipicolinate. 2,3,4,5-Tetrahydrodipicolinate + NAD+ + H2O <=> (2S,4S)-4-Hydroxy-2,3,4,5-tetrahydrodipicolinate + NADH + H+ (R04198, EC 1.17.1.8). Catalysed by 4-hydroxy-tetrahydrodipicolinate reductase: GR316_06795. Alternatively: 2,3,4,5-Tetrahydrodipicolinate + NADP+ + H2O <=> (2S,4S)-4-Hydroxy-2,3,4,5-tetrahydrodipicolinate + NADPH + H+ (R04199, EC 1.17.1.8). Catalysed by 4-hydroxy-tetrahydrodipicolinate reductase: GR316_06795.
Step 5: 2,3,4,5-Tetrahydrodipicolinate <=> N-Succinyl-2-L-amino-6-oxoheptanedioate. Succinyl-CoA + 2,3,4,5-Tetrahydrodipicolinate + H2O <=> CoA + N-Succinyl-2-L-amino-6-oxoheptanedioate (R04365, EC 2.3.1.117). Catalysed by 2,3,4,5-tetrahydropyridine-2,6-dicarboxylate N-succinyltransferase: dapD (GR316_06710).
Step 6: N-Succinyl-2-L-amino-6-oxoheptanedioate <=> N-Succinyl-LL-2,6-diaminoheptanedioate. N-Succinyl-LL-2,6-diaminoheptanedioate + 2-Oxoglutarate <=> N-Succinyl-2-L-amino-6-oxoheptanedioate + L-Glutamate (R04475, EC 2.6.1.17). Catalysed by acetylornithine/N-succinyldiaminopimelate aminotransferase: GR316_00930.
Step 7: N-Succinyl-LL-2,6-diaminoheptanedioate <=> LL-2,6-Diaminoheptanedioate. N-Succinyl-LL-2,6-diaminoheptanedioate + H2O <=> Succinate + LL-2,6-Diaminoheptanedioate (R02734, EC 3.5.1.18). Catalysed by succinyl-diaminopimelate desuccinylase: dapE (GR316_06725), GR316_07930.
Step 8: LL-2,6-Diaminoheptanedioate <=> meso-2,6-Diaminoheptanedioate (R02735, EC 5.1.1.7). Catalysed by diaminopimelate epimerase: GR316_09410.
Step 9: meso-2,6-Diaminoheptanedioate <=> L-Lysine. meso-2,6-Diaminoheptanedioate <=> L-Lysine + CO2 (R00451, EC 4.1.1.20). Catalysed by diaminopimelate decarboxylase: lysA (GR316_06270).

[C5 isoprenoid biosynthesis, non-mevalonate pathway (module M00096, complete in this genome)]
Step 1: D-Glyceraldehyde 3-phosphate + Pyruvate <=> 1-Deoxy-D-xylulose 5-phosphate. Pyruvate + D-Glyceraldehyde 3-phosphate <=> 1-Deoxy-D-xylulose 5-phosphate + CO2 (R05636, EC 2.2.1.7). Catalysed by 1-deoxy-D-xylulose-5-phosphate synthase: GR316_07440.
Step 2: 1-Deoxy-D-xylulose 5-phosphate <=> 2-C-Methyl-D-erythritol 4-phosphate. 2-C-Methyl-D-erythritol 4-phosphate + NADP+ <=> 1-Deoxy-D-xylulose 5-phosphate + NADPH + H+ (R05688, EC 1.1.1.267). Catalysed by 1-deoxy-D-xylulose-5-phosphate reductoisomerase: GR316_03685.
Step 3: 2-C-Methyl-D-erythritol 4-phosphate <=> 4-(Cytidine 5'-diphospho)-2-C-methyl-D-erythritol. 2-C-Methyl-D-erythritol 4-phosphate + CTP <=> 4-(Cytidine 5'-diphospho)-2-C-methyl-D-erythritol + Diphosphate (R05633, EC 2.7.7.60). Catalysed by 2-C-methyl-D-erythritol 4-phosphate cytidylyltransferase / 2-C-methyl-D-erythritol 2,4-cyclodiphosphate synthase: GR316_02535.
Step 4: 4-(Cytidine 5'-diphospho)-2-C-methyl-D-erythritol <=> 2-Phospho-4-(cytidine 5'-diphospho)-2-C-methyl-D-erythritol. 4-(Cytidine 5'-diphospho)-2-C-methyl-D-erythritol + ATP <=> 2-Phospho-4-(cytidine 5'-diphospho)-2-C-methyl-D-erythritol + ADP (R05634, EC 2.7.1.148). Catalysed by 4-diphosphocytidyl-2-C-methyl-D-erythritol kinase: GR316_06215.
Step 5: 2-Phospho-4-(cytidine 5'-diphospho)-2-C-methyl-D-erythritol <=> 2-C-Methyl-D-erythritol 2,4-cyclodiphosphate. 2-Phospho-4-(cytidine 5'-diphospho)-2-C-methyl-D-erythritol <=> 2-C-Methyl-D-erythritol 2,4-cyclodiphosphate + CMP (R05637, EC 4.6.1.12). Catalysed by 2-C-methyl-D-erythritol 4-phosphate cytidylyltransferase / 2-C-methyl-D-erythritol 2,4-cyclodiphosphate synthase: GR316_02535.
Step 6: 2-C-Methyl-D-erythritol 2,4-cyclodiphosphate <=> 1-Hydroxy-2-methyl-2-butenyl 4-diphosphate. 2-C-Methyl-D-erythritol 2,4-cyclodiphosphate + 2 Reduced ferredoxin <=> 1-Hydroxy-2-methyl-2-butenyl 4-diphosphate + H2O + 2 Oxidized ferredoxin (R08689, EC 1.17.7.1). Catalysed by (E)-4-hydroxy-3-methylbut-2-enyl-diphosphate synthase: ispG (GR316_01665). Alternatively: 1-Hydroxy-2-methyl-2-butenyl 4-diphosphate + H2O + Oxidized flavodoxin <=> 2-C-Methyl-D-erythritol 2,4-cyclodiphosphate + Reduced flavodoxin (R10859, EC 1.17.7.3). Catalysed by (E)-4-hydroxy-3-methylbut-2-enyl-diphosphate synthase: ispG.
Step 7: 1-Hydroxy-2-methyl-2-butenyl 4-diphosphate <=> Isopentenyl diphosphate. 1-Hydroxy-2-methyl-2-butenyl 4-diphosphate + 2 Reduced ferredoxin + 2 H+ <=> Isopentenyl diphosphate + 2 Oxidized ferredoxin + H2O (R05884, EC 1.17.7.4). Catalysed by 4-hydroxy-3-methylbut-2-en-1-yl diphosphate reductase: ispH (GR316_09730).
Step 8: Isopentenyl diphosphate <=> Dimethylallyl diphosphate (R01123, EC 5.3.3.2). Catalysed by isopentenyl-diphosphate Delta-isomerase: GR316_05865.

[Deoxyribonucleotide biosynthesis, ADP/GDP/CDP/UDP => dATP/dGTP/dCTP/dUTP (module M00053, complete in this genome)]
Step 1: ADP <=> dADP. dADP + Thioredoxin disulfide + H2O <=> Thioredoxin + ADP (R02017, EC 1.17.4.1). Catalysed by ribonucleoside-diphosphate reductase alpha chain: nrdE (GR316_02100); ribonucleoside-diphosphate reductase beta chain: nrdF (GR316_02095).
Step 2: dADP <=> dATP. ATP + dADP <=> ADP + dATP (R01137, EC 2.7.4.6). Catalysed by nucleoside-diphosphate kinase: GR316_02120.
Step 3: New starting compound: GDP <=> dGDP. dGDP + Thioredoxin disulfide + H2O <=> GDP + Thioredoxin (R02019, EC 1.17.4.1). Catalysed by ribonucleoside-diphosphate reductase alpha chain: nrdE; ribonucleoside-diphosphate reductase beta chain: nrdF.
Step 4: dGDP <=> dGTP. ATP + dGDP <=> ADP + dGTP (R01857, EC 2.7.4.6). Catalysed by nucleoside-diphosphate kinase: GR316_02120.
Step 5: New starting compound: CDP <=> dCDP. dCDP + Thioredoxin disulfide + H2O <=> Thioredoxin + CDP (R02024, EC 1.17.4.1). Catalysed by ribonucleoside-diphosphate reductase alpha chain: nrdE; ribonucleoside-diphosphate reductase beta chain: nrdF.
Step 6: dCDP <=> dCTP. ATP + dCDP <=> ADP + dCTP (R02326, EC 2.7.4.6). Catalysed by nucleoside-diphosphate kinase: GR316_02120.
Step 7: New starting compound: UDP <=> dUDP. dUDP + Thioredoxin disulfide + H2O <=> Thioredoxin + UDP (R02018, EC 1.17.4.1). Catalysed by ribonucleoside-diphosphate reductase alpha chain: nrdE; ribonucleoside-diphosphate reductase beta chain: nrdF.
Step 8: dUDP <=> dUTP. ATP + dUDP <=> ADP + dUTP (R02331, EC 2.7.4.6). Catalysed by nucleoside-diphosphate kinase: GR316_02120.

[Gluconeogenesis, oxaloacetate => fructose-6P (module M00003, complete in this genome)]
Step 1: Oxaloacetate <=> Phosphoenolpyruvate. ATP + Oxaloacetate <=> ADP + Phosphoenolpyruvate + CO2 (R00341, EC 4.1.1.49). Catalysed by phosphoenolpyruvate carboxykinase (ATP): GR316_09805.
Step 2: Phosphoenolpyruvate <=> 2-Phospho-D-glycerate. 2-Phospho-D-glycerate <=> Phosphoenolpyruvate + H2O (R00658, EC 4.2.1.11). Catalysed by enolase 1/2/3: GR316_03355.
Step 3: 2-Phospho-D-glycerate <=> 3-Phospho-D-glycerate (R01518, EC 5.4.2.12). Catalysed by 2,3-bisphosphoglycerate-independent phosphoglycerate mutase: GR316_07405.
Step 4: 3-Phospho-D-glycerate <=> 3-Phospho-D-glyceroyl phosphate. ATP + 3-Phospho-D-glycerate <=> ADP + 3-Phospho-D-glyceroyl phosphate (R01512, EC 2.7.2.3). Catalysed by phosphoglycerate kinase: pgk (GR316_03145).
Step 5: 3-Phospho-D-glyceroyl phosphate <=> D-Glyceraldehyde 3-phosphate. D-Glyceraldehyde 3-phosphate + Orthophosphate + NAD+ <=> 3-Phospho-D-glyceroyl phosphate + NADH + H+ (R01061, EC 1.2.1.12). Catalysed by glyceraldehyde 3-phosphate dehydrogenase (phosphorylating): gap (GR316_05335), gap (GR316_05345), GR316_05780.
Step 6: D-Glyceraldehyde 3-phosphate <=> Glycerone phosphate (R01015, EC 5.3.1.1). Catalysed by triosephosphate isomerase (TIM): GR316_00690.
Step 7: Glycerone phosphate + D-Glyceraldehyde 3-phosphate <=> D-Fructose 1,6-bisphosphate. D-Fructose 1,6-bisphosphate <=> Glycerone phosphate + D-Glyceraldehyde 3-phosphate (R01068, EC 4.1.2.13). Catalysed by fructose-bisphosphate aldolase, class I: GR316_03140.
Step 8: D-Fructose 1,6-bisphosphate <=> D-Fructose 6-phosphate. D-Fructose 1,6-bisphosphate + H2O <=> D-Fructose 6-phosphate + Orthophosphate (R00762, EC 3.1.3.11). Catalysed by fructose-1,6-bisphosphatase II / sedoheptulose-1,7-bisphosphatase: glpX (GR316_00450).

[PreQ1 biosynthesis, GTP => 7-Aminomethyl-7-deazaguanine (module M00988, complete in this genome)]
Step 1: GTP <=> Formamidopyrimidine nucleoside triphosphate. GTP + H2O <=> Formamidopyrimidine nucleoside triphosphate (R00428, EC 3.5.4.16). Catalysed by GTP cyclohydrolase IB: GR316_00560.
Step 2: Formamidopyrimidine nucleoside triphosphate <=> 2,5-Diaminopyrimidine nucleoside triphosphate. Formamidopyrimidine nucleoside triphosphate + H2O <=> 2,5-Diaminopyrimidine nucleoside triphosphate + Formate (R05046, EC 3.5.4.16). Catalysed by GTP cyclohydrolase IB: GR316_00560.
Step 3: 2,5-Diaminopyrimidine nucleoside triphosphate <=> 2,5-Diamino-6-(5'-triphosphoryl-3',4'-trihydroxy-2'-oxopentyl)-amino-4-oxopyrimidine (R05048, EC 3.5.4.16). Catalysed by GTP cyclohydrolase IB: GR316_00560.
Step 4: 2,5-Diamino-6-(5'-triphosphoryl-3',4'-trihydroxy-2'-oxopentyl)-amino-4-oxopyrimidine <=> 7,8-Dihydroneopterin 3'-triphosphate. 7,8-Dihydroneopterin 3'-triphosphate + H2O <=> 2,5-Diamino-6-(5'-triphosphoryl-3',4'-trihydroxy-2'-oxopentyl)-amino-4-oxopyrimidine (R04639, EC 3.5.4.16). Catalysed by GTP cyclohydrolase IB: GR316_00560.
Step 5: 7,8-Dihydroneopterin 3'-triphosphate <=> 6-Carboxy-5,6,7,8-tetrahydropterin. 7,8-Dihydroneopterin 3'-triphosphate + H2O <=> 6-Carboxy-5,6,7,8-tetrahydropterin + Acetaldehyde + Triphosphate (R09959, EC 4.1.2.50). Catalysed by 6-pyruvoyltetrahydropterin/6-carboxytetrahydropterin synthase: GR316_11840.
Step 6: 6-Carboxy-5,6,7,8-tetrahydropterin <=> 7-Carboxy-7-carbaguanine. 6-Carboxy-5,6,7,8-tetrahydropterin <=> 7-Carboxy-7-carbaguanine + Ammonia (R10002, EC 4.3.99.3). Catalysed by 7-carboxy-7-deazaguanine synthase: queE (GR316_11845).
Step 7: 7-Carboxy-7-carbaguanine <=> 7-Cyano-7-carbaguanine. 2 ATP + Ammonia + 7-Carboxy-7-carbaguanine <=> 2 AMP + 2 Diphosphate + 7-Cyano-7-carbaguanine (R09978, EC 6.3.4.20). Catalysed by 7-cyano-7-deazaguanine synthase: queC (GR316_11835).
Step 8: 7-Cyano-7-carbaguanine <=> 7-Aminomethyl-7-carbaguanine. 7-Aminomethyl-7-carbaguanine + 2 NADP+ <=> 7-Cyano-7-carbaguanine + 2 NADPH + 2 H+ (R07605, EC 1.7.1.13). Catalysed by 7-cyano-7-deazaguanine reductase: queF (GR316_11850).

[Shikimate pathway, phosphoenolpyruvate + erythrose-4P => chorismate (module M00022, complete in this genome)]
Step 1: Phosphoenolpyruvate + D-Erythrose 4-phosphate <=> 2-Dehydro-3-deoxy-D-arabino-heptonate 7-phosphate. Phosphoenolpyruvate + D-Erythrose 4-phosphate + H2O <=> 2-Dehydro-3-deoxy-D-arabino-heptonate 7-phosphate + Orthophosphate (R01826, EC 2.5.1.54). Catalysed by 3-deoxy-7-phosphoheptulonate synthase: GR316_04615.
Step 2: 2-Dehydro-3-deoxy-D-arabino-heptonate 7-phosphate <=> 3-Dehydroquinate. 2-Dehydro-3-deoxy-D-arabino-heptonate 7-phosphate <=> 3-Dehydroquinate + Orthophosphate (R03083, EC 4.2.3.4). Catalysed by 3-dehydroquinate synthase: GR316_03495.
Step 3: 3-Dehydroquinate <=> 3-Dehydroshikimate. 3-Dehydroquinate <=> 3-Dehydroshikimate + H2O (R03084, EC 4.2.1.10). Catalysed by 3-dehydroquinate dehydratase II: aroQ (GR316_09085).
Step 4: 3-Dehydroshikimate <=> Shikimate. Shikimate + NADP+ <=> 3-Dehydroshikimate + NADPH + H+ (R02413, EC 1.1.1.25). Catalysed by shikimate dehydrogenase: GR316_09250.
Step 5: Shikimate <=> Shikimate 3-phosphate. ATP + Shikimate <=> ADP + Shikimate 3-phosphate (R02412, EC 2.7.1.71). Catalysed by shikimate kinase: GR316_03500.
Step 6: Shikimate 3-phosphate <=> 5-O-(1-Carboxyvinyl)-3-phosphoshikimate. Phosphoenolpyruvate + Shikimate 3-phosphate <=> Orthophosphate + 5-O-(1-Carboxyvinyl)-3-phosphoshikimate (R03460, EC 2.5.1.19). Catalysed by 3-phosphoshikimate 1-carboxyvinyltransferase: aroA (GR316_06065).
Step 7: 5-O-(1-Carboxyvinyl)-3-phosphoshikimate <=> Chorismate. 5-O-(1-Carboxyvinyl)-3-phosphoshikimate <=> Chorismate + Orthophosphate (R01714, EC 4.2.3.5). Catalysed by chorismate synthase: aroC (GR316_08975).
